Reactions with no subsystem in Acidaminococcus massiliensis (metagenomic species pangenome msp_0488) (part 1 of 3)
Subsystem of Gut microbiome atlas model msp_0488, a genome-scale metabolic model of Acidaminococcus massiliensis (metagenomic species pangenome msp_0488). It holds 476 reactions.

1. CoA:NAD+ oxidoreductase (rxn00067), EC 1.8.1.14
   NADH + H+ + CoA-disulfide -> NAD + 2 CoA  (cytosol)

2. Triphosphate phosphohydrolase (rxn00106), EC 3.6.1.25, 3.6.1.1
   Phosphate + PPi -> H2O + Triphosphate  (cytosol)

3. ATP:polyphosphate phosphotransferase (rxn00104), EC 2.7.4.1
   ADP + H+ + Triphosphate -> ATP + PPi  (cytosol)

4. adenylate kinase (Inorganic triphosphate) (rxn10052), EC 2.7.4.3
   AMP + H+ + Triphosphate <-> ADP + PPi  (cytosol)

5. Adenosine 3',5'-bisphosphate 3'(2')-phosphohydrolase (rxn00137), EC 3.1.3.7
   H2O + Adenosine 3-5-bisphosphate -> Phosphate + AMP + H+  (cytosol)

6. S-Adenosyl-L-homocysteine aminohydrolase (rxn00142), EC 3.5.4.28
   NH3 + S-Inosyl-L-homocysteine -> H2O + S-Adenosyl-homocysteine + H+  (cytosol)

7. S-Adenosyl-L-methionine:uroporphyrin-III C-methyltransferase (rxn02776), EC 2.1.1.107
   2 S-Adenosyl-L-methionine + 2 H+ + Uroporphyrin III <-> 2 S-Adenosyl-homocysteine + Sirohydrochlorin  (cytosol)

8. uroporphyrinogen methyltransferase (rxn09557), EC 2.1.1.107
   2 S-Adenosyl-L-methionine + UroporphyrinogenIII <-> 2 S-Adenosyl-homocysteine + 4 H+ + Sirohydrochlorin  (cytosol)

9. sirohydrochlorin ferrochelatase (rxn12221)
   Fe2+ + Sirohydrochlorin <-> 2 H+ + Siroheme  (cytosol)

10. Biomass_Bacteria
   54.613 H2O + 59.98 ATP + 0.001787 NAD + 4.5e-05 NADH + 0.000335 NADPH + 0.000112 NADP + 0.000168 CoA + 0.01128 NH3 + 0.000223 FAD + 0.000223 Pyridoxal phosphate + 0.000223 S-Adenosyl-L-methionine + 0.000279 Acetyl-CoA + 0.2557 L-Glutamate + 0.000223 Heme + 0.003008 Mn2+ + 0.5953 Glycine + 0.003008 Zn2+ + 0.4991 L-Alanine + 0.2091 GTP + 0.3334 L-Lysine + 0.2342 L-Aspartate + 0.000223 GSH + 0.00376 Sulfate + 0.2874 L-Arginine + 0.1298 CTP + 0.2557 L-Glutamine + 0.2097 L-Serine + 0.000223 TPP + 0.003008 Cu2+ + 0.1493 L-Methionine + 0.1401 UTP + 0.004512 Ca2+ + 0.05523 L-Tryptophan + 0.18 L-Phenylalanine + 0.134 L-Tyrosine + 3.1e-05 Malonyl-CoA + 9.8e-05 Succinyl-CoA + 0.08899 L-Cysteine + 0.000223 Tetrahydrofolate + 0.004512 Cl- + 0.4378 L-Leucine + 0.02481 dATP + 0.03327 Putrescine + 0.0921 L-Histidine + 0.000223 5-10-Methylenetetrahydrofolate + 0.2148 L-Proline + 0.2342 L-Asparagine + 0.003008 Co2+ + 0.4119 L-Valine + 0.2465 L-Threonine + 0.000223 10-Formyltetrahydrofolate + 0.000223 Chorismate + 0.000223 Riboflavin + 0.02561 dGTP + 0.007519 Mg + 0.006744 Spermidine + 0.2823 L-Isoleucine + 0.000223 5-Methyltetrahydrofolate + 0.02561 dCTP + 0.02481 TTP + 0.000223 Siroheme + 5.5e-05 Bactoprenyl diphosphate + 0.006767 Fe2+ + 0.006767 fe3 + 0.001345 two linked disacharide tripeptide murein units (uncrosslinked, middle of chain) + 0.000605 two disacharide linked murein units, tripeptide crosslinked tetrapeptide (A2pm->D-ala) (middle of chain) + 0.005381 two linked disacharide tetrapeptide murein units (uncrosslinked, middle of chain) + 0.005448 two disacharide linked murein units, tetrapeptide corsslinked tetrapeptide (A2pm->D-ala) (middle of chain) + 0.000673 three disacharide linked murein units (tetrapeptide crosslinked tetrapeptide (A2pm->D-ala) & tetrapeptide corsslinked tetrapeptide (A2pm->D-ala)) (middle of chain) -> 59.81 ADP + 58.8062 Phosphate + 0.7498 PPi + 59.81 H+ + Biomass  (cytosol)

11. 2,3-Diaminopropionate ammonia-lyase (rxn00144), EC 4.3.1.15
   H2O + H+ + 2,3-Diaminopropionate -> 2 NH3 + Pyruvate  (cytosol)

12. Cystathionine L-homocysteine-lyase (deaminating) (rxn00950), EC 4.4.1.8
   H2O + Cystathionine <-> NH3 + Pyruvate + Homocysteine  (cytosol)

13. 2-Acetolactate pyruvate-lyase (carboxylating) (rxn02185), EC 2.2.1.6
   TPP + ALCTT <-> Pyruvate + 2-Hydroxyethyl-ThPP  (cytosol)

14. (2S)-2-{[1-(R)-carboxyethyl]amino}pentanoate dehydrogenase (NAD+, (rxn02650), EC 1.5.1.28
   NADH + Pyruvate + H+ + L-Norvaline -> H2O + NAD + (2S)-2-{[1-(R)-Carboxyethyl]amino}pentanoate  (cytosol)

15. rxn05938, EC 1.2.7.1
   CoA + Pyruvate + Oxidizedferredoxin -> CO2 + Acetyl-CoA + H+ + Reducedferredoxin  (cytosol)

16. Acetyl-CoA:citrate CoA-transferase (rxn00972), EC 2.8.3.10
   Acetyl-CoA + Citrate <-> Acetate + (3S)-Citryl-CoA  (cytosol)

17. (E)-Glutaconate CoA-transferase (rxn02740), EC 2.8.3.12
   Acetyl-CoA + Glutaconic acid <-> Acetate + Glutaconyl-1-CoA  (cytosol)

18. O-Acetylhomoserine succinate-lyase (adding cysteine) (rxn03382), EC 2.5.1.48
   Selenocysteine + O-Acetylhomoserine <-> Acetate + H+ + Selenocystathionine  (cytosol)

19. Acetate:citrate-(pro-3S)-lyase(thiol-form) ligase (AMP-forming) (rxn06694), EC 6.2.1.22
   ATP + Acetate + H+ + Citrate (pro-3S)-lyase (thiol form) <-> PPi + AMP + Citrate (pro-3S)-lyase (acetyl form)  (cytosol)

20. Selenocystathionine Lysteine-lyase (deaminating) (rxn03374), EC 4.4.1.1
   H2O + Selenocystathionine <-> NH3 + 2-Oxobutyrate + Selenocysteine  (cytosol)

21. (S)-2-Aceto-2-hydroxybutanoate pyruvate-lyase (carboxylating) (rxn03194), EC 2.2.1.6
   2-Oxobutyrate + 2-Hydroxyethyl-ThPP -> TPP + 2-Aceto-2-hydroxybutanoate  (cytosol)

22. D-xylulose-5-phosphate:thiamin diphosphate (rxn04676), EC 2.2.1.1, 2.2.1.3
   TPP + D-Xylulose5-phosphate <-> Glyceraldehyde3-phosphate + 2-(1,2-Dihydroxyethyl)-TPP  (cytosol)

23. D-Sedoheptulose-7-phosphate:thiamin diphosphate (rxn04678), EC 2.2.1.1
   TPP + Sedoheptulose7-phosphate <-> ribose-5-phosphate + 2-(1,2-Dihydroxyethyl)-TPP  (cytosol)

24. 2-oxobutanoate:ferredoxin 2-oxidoreductase (CoA-propionylating) (rxn05940), EC 1.2.7.1, 1.2.7.2
   CoA + 2-Oxobutyrate + Oxidizedferredoxin <-> CO2 + H+ + Propionyl-CoA + Reducedferredoxin  (cytosol)

25. L-Glutamate:ferredoxin oxidoreductase (transaminating) (rxn05760), EC 1.4.7.1
   2 L-Glutamate + Oxidizedferredoxin <-> 2-Oxoglutarate + L-Glutamine + 2 H+ + Reducedferredoxin  (cytosol)

26. 4-Hydroxy-L-glutamate:2-oxoglutarate aminotransferase (rxn02339), EC 2.6.1.23, 2.6.1.1
   2-Oxoglutarate + 4-Hydroxy-L-glutamate <-> L-Glutamate + 4-Hydroxy-2-oxoglutarate  (cytosol)

27. 10-Formyltetrahydrofolate:L-glutamate ligase (ADP-forming) (rxn01210), EC 6.3.2.12, 6.3.2.17
   ATP + L-Glutamate + 10-Formyltetrahydrofolate -> ADP + Phosphate + H+ + 10-Formyl-THF-L-glutamate  (cytosol)

28. 10-Formyltetrahydrofolyl L-glutamate:L-glutamate gamma-ligase (rxn06882), EC 6.3.2.17
   ATP + L-Glutamate + 10-Formyl-THF-L-glutamate -> ADP + Phosphate + H+ + 10-Formyl-THF-polyglutamate  (cytosol)

29. Aromatic-amino-acid:2-oxoglutarate aminotransferase (rxn02236), EC 2.6.1.57
   L-Glutamate + Aromatic oxo acid -> 2-Oxoglutarate + 3 H+ + Aromatic amino acid  (cytosol)

30. Oxalosuccinate:NADP+ oxidoreductase (decarboxylating) (rxn05794), EC 1.1.1.42
   NADPH + CO2 + 2-Oxoglutarate -> NADP + 2 H+ + Oxalosuccinate  (cytosol)

31. 2-oxoglutarate synthase (rev) (rxn05939), EC 1.2.7.3
   CO2 + H+ + Succinyl-CoA + Reducedferredoxin <-> CoA + 2-Oxoglutarate + Oxidizedferredoxin  (cytosol)

32. alpha-ketoglutarate:CoA ligase (rxn10434), EC 4.1.3.-
   Acetyl-CoA + 2-Oxoglutarate -> CoA + H+ + trans-homoaconitate  (cytosol)

33. rxn11732, EC 1.1.1.95
   NADH + 2-Oxoglutarate + H+ -> NAD + 2-Hydroxyglutarate  (cytosol)

34. Reduced ferredoxin:H+ oxidoreductase (rxn05759), EC 1.12.7.2
   2 Oxidizedferredoxin + H2 -> 2 H+ + 2 Reducedferredoxin  (cytosol)

35. Ferredoxin:NADP+ oxidoreductase (rxn05937), EC 1.18.1.2
   NADP + H+ + Reducedferredoxin <-> NADPH + Oxidizedferredoxin  (cytosol)

36. (5-Glutamyl)-peptide:amino-acid 5-glutamyltransferase (rxn02792), EC 2.3.2.2
   L-Glutamate + H+ + L-3-Cyanoalanine -> H2O + CO2 + gamma-Glutamyl-3-aminopropiononitrile  (cytosol)

37. (5-Glutamyl)-peptide:amino-acid 5-glutamyltransferase (rxn06528), EC 2.3.2.2
   H2O + R-S-Glutathione <-> L-Glutamate + R-S-Alanylglycine  (cytosol)

38. KAS8 (rxn05291), EC 2.3.1.41
   14 NADPH + Acetyl-CoA + 20 H+ + 7 Malonyl-CoA -> 6 H2O + 14 NADP + 8 CoA + 7 CO2 + Palmitate  (cytosol)

39. b-ketoacyl synthetase (n-C14:0) (rxn05744), EC 2.3.1.41
   12 NADPH + Acetyl-CoA + 17 H+ + 6 Malonyl-CoA -> 5 H2O + 12 NADP + 7 CoA + 6 CO2 + Myristic acid  (cytosol)

40. Acetyl-CoA:carbon-dioxide ligase (ADP-forming) (rxn06673), EC 6.4.1.2
   Acetyl-CoA + Carboxybiotin-carboxyl-carrier protein -> Malonyl-CoA + Holo-[carboxylase]  (cytosol)

41. KAS1 (rxn05274), EC 2.3.1.41
   10 NADPH + 14 H+ + 5 Malonyl-CoA + Isobutyryl-CoA -> 4 H2O + 10 NADP + 6 CoA + 5 CO2 + fa1  (cytosol)

42. FACOAL140(ISO) (rxn05247), EC 6.2.1.3
   ATP + CoA + H+ + fa1 -> PPi + AMP + fa1coa  (cytosol)

43. G3POA_BS (rxn05269), EC 2.3.1.15
   Glycerol-3-phosphate + 0.1 Palmitoyl-CoA + 0.03 strcoa + 0.03 Myristoyl-CoA + 0.07 fa11coa + 0.17 fa12coa + 0.01 fa1coa + 0.2 fa3coa + 0.34 fa4coa + 0.05 fa6coa <-> CoA + 0.01 1ag3p_BS  (cytosol)

44. glycerol-3-phosphate O-acyltransferase (rxn10410), EC 2.3.1.15
   Glycerol-3-phosphate + 0.1 Palmitoyl-CoA + 0.03 strcoa + 0.03 Myristoyl-CoA + 0.07 Iso-C17:0 CoA + 0.17 Anteiso-C17:0 CoA + 0.01 Iso-C14:0 CoA + 0.2 Iso-C15:0 CoA + 0.34 Anteiso-C15:0 CoA + 0.05 Iso-C16:0 CoA <-> CoA + 0.01 1ag3p_BS  (cytosol)

45. isotetradecanoyl-glycerol-3-phosphate O-acyltransferase (rxn10207), EC 2.3.1.15
   Glycerol-3-phosphate + fa1coa -> CoA + 1-isotetradecanoyl-sn-glycerol 3-phosphate  (cytosol)

46. isotetradecanoyl-1-acylglycerol-3-phosphate O-acyltransferase (rxn10216), EC 2.3.1.51
   fa1coa + 1-isotetradecanoyl-sn-glycerol 3-phosphate -> CoA + 1,2-diisotetradecanoyl-sn-glycerol 3-phosphate  (cytosol)

47. isotetradecanoyl-phosphatidate cytidylyltransferase (rxn10222), EC 2.7.7.41
   CTP + 1,2-diisotetradecanoyl-sn-glycerol 3-phosphate <-> PPi + CDP-1,2-diisotetradecanoylglycerol  (cytosol)

48. isotetradecanoyl-CDPdiacylglycerol-serine O-phosphatidyltransferase (rxn10228), EC 2.7.8.8
   L-Serine + CDP-1,2-diisotetradecanoylglycerol -> CMP + H+ + Diisotetradecanoylphosphatidylserine  (cytosol)

49. isotetradecanoyl-CDPdiacylglycerol:sn-glycerol-3-phosphate 3-phosphatidyltransferase (rxn10261), EC 2.7.8.5
   Glycerol-3-phosphate + CDP-1,2-diisotetradecanoylglycerol -> CMP + Diisotetradecanoylphosphatidylglycerophosphate  (cytosol)

50. isotetradecanoyl-Phosphatidylglycerophosphate phosphohydrolase (rxn10267), EC 3.1.3.27
   H2O + Diisotetradecanoylphosphatidylglycerophosphate -> Phosphate + H+ + Diisotetradecanoylphosphatidylglycerol  (cytosol)

51. isotetradecanoyl-phosphatidic acid phosphatase (rxn10240), EC 3.1.3.4
   H2O + 1,2-diisotetradecanoyl-sn-glycerol 3-phosphate -> Phosphate + H+ + 1,2-Diisotetradecanoyl-sn-glycerol  (cytosol)

52. isotetradecanoyl-Diacylglycerol kinase (rxn10255), EC 2.7.1.107
   ATP + 1,2-Diisotetradecanoyl-sn-glycerol -> ADP + 1,2-diisotetradecanoyl-sn-glycerol 3-phosphate  (cytosol)

53. fatty-acid--CoA ligase (Iso-C14:0) (rxn10404), EC 6.2.1.3
   ATP + CoA + H+ + fa1 -> PPi + AMP + Iso-C14:0 CoA  (cytosol)

54. KAS11 (rxn05275), EC 2.3.1.41
   12 NADPH + 17 H+ + 6 Malonyl-CoA + Isovaleryl-CoA -> 5 H2O + 12 NADP + 7 CoA + 6 CO2 + fa11  (cytosol)

55. FACOAL170(ISO) (rxn05252), EC 6.2.1.3
   ATP + CoA + H+ + fa11 -> PPi + AMP + fa11coa  (cytosol)

56. isoheptadecanoyl-glycerol-3-phosphate O-acyltransferase (rxn10205), EC 2.3.1.15
   Glycerol-3-phosphate + fa11coa -> CoA + 1-isoheptadecanoyl-sn-glycerol 3-phosphate  (cytosol)

57. isoheptadecanoyl-1-acylglycerol-3-phosphate O-acyltransferase (rxn10214), EC 2.3.1.51
   fa11coa + 1-isoheptadecanoyl-sn-glycerol 3-phosphate -> CoA + 1,2-diisoheptadecanoyl-sn-glycerol 3-phosphate  (cytosol)

58. isoheptadecanoyl-phosphatidate cytidylyltransferase (rxn10220), EC 2.7.7.41
   CTP + 1,2-diisoheptadecanoyl-sn-glycerol 3-phosphate <-> PPi + CDP-1,2-diisoheptadecanoylglycerol  (cytosol)

59. isoheptadecanoyl-CDPdiacylglycerol-serine O-phosphatidyltransferase (rxn10226), EC 2.7.8.8
   L-Serine + CDP-1,2-diisoheptadecanoylglycerol -> CMP + H+ + Diisoheptadecanoylphosphatidylserine  (cytosol)

60. isoheptadecanoyl-CDPdiacylglycerol:sn-glycerol-3-phosphate 3-phosphatidyltransferase (rxn10259), EC 2.7.8.5
   Glycerol-3-phosphate + CDP-1,2-diisoheptadecanoylglycerol -> CMP + Diisoheptadecanoylphosphatidylglycerophosphate  (cytosol)

61. isoheptadecanoyl-Phosphatidylglycerophosphate phosphohydrolase (rxn10265), EC 3.1.3.27
   H2O + Diisoheptadecanoylphosphatidylglycerophosphate -> Phosphate + H+ + Diisoheptadecanoylphosphatidylglycerol  (cytosol)

62. isoheptadecanoyl-phosphatidic acid phosphatase (rxn10238), EC 3.1.3.4
   H2O + 1,2-diisoheptadecanoyl-sn-glycerol 3-phosphate -> Phosphate + H+ + 1,2-Diisoheptadecanoyl-sn-glycerol  (cytosol)

63. isoheptadecanoyl-Diacylglycerol kinase (rxn10253), EC 2.7.1.107
   ATP + 1,2-Diisoheptadecanoyl-sn-glycerol -> ADP + 1,2-diisoheptadecanoyl-sn-glycerol 3-phosphate  (cytosol)

64. fatty-acid--CoA ligase (Iso-C17:0) (rxn10409), EC 6.2.1.3
   ATP + CoA + H+ + fa11 -> PPi + AMP + Iso-C17:0 CoA  (cytosol)

65. KAS12 (rxn05276), EC 2.3.1.41
   12 NADPH + 17 H+ + 6 Malonyl-CoA + 2-Methylbutyryl-CoA -> 5 H2O + 12 NADP + 7 CoA + 6 CO2 + fa12  (cytosol)

66. FACOAL170(anteiso) (rxn05251), EC 6.2.1.3
   ATP + CoA + H+ + fa12 -> PPi + AMP + fa12coa  (cytosol)

67. anteisoheptadecanoyl-glycerol-3-phosphate O-acyltransferase (rxn10206), EC 2.3.1.15
   Glycerol-3-phosphate + fa12coa -> CoA + 1-anteisoheptadecanoyl-sn-glycerol 3-phosphate  (cytosol)

68. anteisoheptadecanoyl-1-acylglycerol-3-phosphate O-acyltransferase (rxn10215), EC 2.3.1.51
   fa12coa + 1-anteisoheptadecanoyl-sn-glycerol 3-phosphate -> CoA + 1,2-dianteisoheptadecanoyl-sn-glycerol 3-phosphate  (cytosol)

69. anteisoheptadecanoyl-phosphatidate cytidylyltransferase (rxn10221), EC 2.7.7.41
   CTP + 1,2-dianteisoheptadecanoyl-sn-glycerol 3-phosphate <-> PPi + CDP-1,2-dianteisoheptadecanoylglycerol  (cytosol)

70. anteisoheptadecanoyl-CDPdiacylglycerol-serine O-phosphatidyltransferase (rxn10227), EC 2.7.8.8
   L-Serine + CDP-1,2-dianteisoheptadecanoylglycerol -> CMP + H+ + Dianteisoheptadecanoylphosphatidylserine  (cytosol)

71. anteisoheptadecanoyl-CDPdiacylglycerol:sn-glycerol-3-phosphate 3-phosphatidyltransferase (rxn10260), EC 2.7.8.5
   Glycerol-3-phosphate + CDP-1,2-dianteisoheptadecanoylglycerol -> CMP + Dianteisoheptadecanoylphosphatidylglycerophosphate  (cytosol)

72. anteisoheptadecanoyl-Phosphatidylglycerophosphate phosphohydrolase (rxn10266), EC 3.1.3.27
   H2O + Dianteisoheptadecanoylphosphatidylglycerophosphate -> Phosphate + H+ + Dianteisoheptadecanoylphosphatidylglycerol  (cytosol)

73. anteisoheptadecanoyl-phosphatidic acid phosphatase (rxn10239), EC 3.1.3.4
   H2O + 1,2-dianteisoheptadecanoyl-sn-glycerol 3-phosphate -> Phosphate + H+ + 1,2-Dianteisoheptadecanoyl-sn-glycerol  (cytosol)

74. anteisoheptadecanoyl-Diacylglycerol kinase (rxn10254), EC 2.7.1.107
   ATP + 1,2-Dianteisoheptadecanoyl-sn-glycerol -> ADP + 1,2-dianteisoheptadecanoyl-sn-glycerol 3-phosphate  (cytosol)

75. fatty-acid--CoA ligase (anteiso-C17:0) (rxn10408), EC 6.2.1.3
   ATP + CoA + H+ + fa12 -> PPi + AMP + Anteiso-C17:0 CoA  (cytosol)

76. KAS3 (rxn05278), EC 2.3.1.41
   10 NADPH + 14 H+ + 5 Malonyl-CoA + Isovaleryl-CoA -> 4 H2O + 10 NADP + 6 CoA + 5 CO2 + fa3  (cytosol)

77. FACOAL150(ISO) (rxn05249), EC 6.2.1.3
   ATP + CoA + H+ + fa3 -> PPi + AMP + fa3coa  (cytosol)

78. isopentadecanoyl-glycerol-3-phosphate O-acyltransferase (rxn10208), EC 2.3.1.15
   Glycerol-3-phosphate + fa3coa -> CoA + 1-isopentadecanoyl-sn-glycerol 3-phosphate  (cytosol)

79. isopentadecanoyl-1-acylglycerol-3-phosphate O-acyltransferase (rxn10217), EC 2.3.1.51
   fa3coa + 1-isopentadecanoyl-sn-glycerol 3-phosphate -> CoA + 1,2-diisopentadecanoyl-sn-glycerol 3-phosphate  (cytosol)

80. isopentadecanoyl-phosphatidate cytidylyltransferase (rxn10223), EC 2.7.7.41
   CTP + 1,2-diisopentadecanoyl-sn-glycerol 3-phosphate <-> PPi + CDP-1,2-diisopentadecanoylglycerol  (cytosol)

81. isopentadecanoyl-CDPdiacylglycerol-serine O-phosphatidyltransferase (rxn10229), EC 2.7.8.8
   L-Serine + CDP-1,2-diisopentadecanoylglycerol -> CMP + H+ + Diisopentadecanoylphosphatidylserine  (cytosol)

82. isopentadecanoyl-CDPdiacylglycerol:sn-glycerol-3-phosphate 3-phosphatidyltransferase (rxn10262), EC 2.7.8.5
   Glycerol-3-phosphate + CDP-1,2-diisopentadecanoylglycerol -> CMP + Diisopentadecanoylphosphatidylglycerophosphate  (cytosol)

83. isopentadecanoyl-Phosphatidylglycerophosphate phosphohydrolase (rxn10268), EC 3.1.3.27
   H2O + Diisopentadecanoylphosphatidylglycerophosphate -> Phosphate + H+ + Diisopentadecanoylphosphatidylglycerol  (cytosol)

84. isopentadecanoyl-phosphatidic acid phosphatase (rxn10241), EC 3.1.3.4
   H2O + 1,2-diisopentadecanoyl-sn-glycerol 3-phosphate -> Phosphate + H+ + 1,2-Diisopentadecanoyl-sn-glycerol  (cytosol)

85. isopentadecanoyl-Diacylglycerol kinase (rxn10256), EC 2.7.1.107
   ATP + 1,2-Diisopentadecanoyl-sn-glycerol -> ADP + 1,2-diisopentadecanoyl-sn-glycerol 3-phosphate  (cytosol)

86. fatty-acid--CoA ligase (Iso-C15:0) (rxn10406), EC 6.2.1.3
   ATP + CoA + H+ + fa3 -> PPi + AMP + Iso-C15:0 CoA  (cytosol)

87. KAS4 (rxn05279), EC 2.3.1.41
   10 NADPH + 14 H+ + 5 Malonyl-CoA + 2-Methylbutyryl-CoA -> 4 H2O + 10 NADP + 6 CoA + 5 CO2 + fa4  (cytosol)

88. FACOAL150(anteiso) (rxn05248), EC 6.2.1.3
   ATP + CoA + H+ + fa4 -> PPi + AMP + fa4coa  (cytosol)

89. anteisopentadecanoyl-glycerol-3-phosphate O-acyltransferase (rxn10209), EC 2.3.1.15
   Glycerol-3-phosphate + fa4coa -> CoA + 1-anteisopentadecanoyl-sn-glycerol 3-phosphate  (cytosol)

90. anteisopentadecanoyl-1-acylglycerol-3-phosphate O-acyltransferase (rxn10218), EC 2.3.1.51
   fa4coa + 1-anteisopentadecanoyl-sn-glycerol 3-phosphate -> CoA + 1,2-dianteisopentadecanoyl-sn-glycerol 3-phosphate  (cytosol)

91. anteisopentadecanoyl-phosphatidate cytidylyltransferase (rxn10224), EC 2.7.7.41
   CTP + 1,2-dianteisopentadecanoyl-sn-glycerol 3-phosphate <-> PPi + CDP-1,2-dianteisopentadecanoylglycerol  (cytosol)

92. anteisopentadecanoyl-CDPdiacylglycerol-serine O-phosphatidyltransferase (rxn10230), EC 2.7.8.8
   L-Serine + CDP-1,2-dianteisopentadecanoylglycerol -> CMP + H+ + Dianteisopentadecanoylphosphatidylserine  (cytosol)

93. anteisopentadecanoyl-CDPdiacylglycerol:sn-glycerol-3-phosphate 3-phosphatidyltransferase (rxn10263), EC 2.7.8.5
   Glycerol-3-phosphate + CDP-1,2-dianteisopentadecanoylglycerol -> CMP + Dianteisopentadecanoylphosphatidylglycerophosphate  (cytosol)

94. anteisopentadecanoyl-Phosphatidylglycerophosphate phosphohydrolase (rxn10269), EC 3.1.3.27
   H2O + Dianteisopentadecanoylphosphatidylglycerophosphate -> Phosphate + H+ + Dianteisopentadecanoylphosphatidylglycerol  (cytosol)

95. anteisopentadecanoyl-phosphatidic acid phosphatase (rxn10242), EC 3.1.3.4
   H2O + 1,2-dianteisopentadecanoyl-sn-glycerol 3-phosphate -> Phosphate + H+ + 1,2-Dianteisopentadecanoyl-sn-glycerol  (cytosol)

96. anteisopentadecanoyl-Diacylglycerol kinase (rxn10257), EC 2.7.1.107
   ATP + 1,2-Dianteisopentadecanoyl-sn-glycerol -> ADP + 1,2-dianteisopentadecanoyl-sn-glycerol 3-phosphate  (cytosol)

97. fatty-acid--CoA ligase (anteiso-C15:0) (rxn10405), EC 6.2.1.3
   ATP + CoA + H+ + fa4 -> PPi + AMP + Anteiso-C15:0 CoA  (cytosol)

98. KAS6 (rxn05280), EC 2.3.1.41
   12 NADPH + 17 H+ + 6 Malonyl-CoA + Isobutyryl-CoA -> 5 H2O + 12 NADP + 7 CoA + 6 CO2 + fa6  (cytosol)

99. FACOAL160(ISO) (rxn05250), EC 6.2.1.3
   ATP + CoA + H+ + fa6 -> PPi + AMP + fa6coa  (cytosol)

100. isohexadecanoyl-glycerol-3-phosphate O-acyltransferase (rxn10210), EC 2.3.1.15
   Glycerol-3-phosphate + fa6coa -> CoA + 1-isohexadecanoyl-sn-glycerol 3-phosphate  (cytosol)

101. isohexadecanoyl-1-acylglycerol-3-phosphate O-acyltransferase (rxn10219), EC 2.3.1.51
   fa6coa + 1-isohexadecanoyl-sn-glycerol 3-phosphate -> CoA + 1,2-diisohexadecanoyl-sn-glycerol 3-phosphate  (cytosol)

102. isohexadecanoyl-phosphatidate cytidylyltransferase (rxn10225), EC 2.7.7.41
   CTP + 1,2-diisohexadecanoyl-sn-glycerol 3-phosphate <-> PPi + CDP-1,2-diisohexadecanoylglycerol  (cytosol)

103. isohexadecanoyl-CDPdiacylglycerol-serine O-phosphatidyltransferase (rxn10231), EC 2.7.8.8
   L-Serine + CDP-1,2-diisohexadecanoylglycerol -> CMP + H+ + Diisohexadecanoylphosphatidylserine  (cytosol)

104. isohexadecanoyl-CDPdiacylglycerol:sn-glycerol-3-phosphate 3-phosphatidyltransferase (rxn10264), EC 2.7.8.5
   Glycerol-3-phosphate + CDP-1,2-diisohexadecanoylglycerol -> CMP + Diisohexadecanoylphosphatidylglycerophosphate  (cytosol)

105. isohexadecanoyl-Phosphatidylglycerophosphate phosphohydrolase (rxn10270), EC 3.1.3.27
   H2O + Diisohexadecanoylphosphatidylglycerophosphate -> Phosphate + H+ + Diisohexadecanoylphosphatidylglycerol  (cytosol)

106. isohexadecanoyl-phosphatidic acid phosphatase (rxn10243), EC 3.1.3.4
   H2O + 1,2-diisohexadecanoyl-sn-glycerol 3-phosphate -> Phosphate + H+ + 1,2-Diisohexadecanoyl-sn-glycerol  (cytosol)

107. isohexadecanoyl-Diacylglycerol kinase (rxn10258), EC 2.7.1.107
   ATP + 1,2-Diisohexadecanoyl-sn-glycerol -> ADP + 1,2-diisohexadecanoyl-sn-glycerol 3-phosphate  (cytosol)

108. fatty-acid--CoA ligase (Iso-C16:0) (rxn10407), EC 6.2.1.3
   ATP + CoA + H+ + fa6 -> PPi + AMP + Iso-C16:0 CoA  (cytosol)

109. b-ketoacyl synthetase (Anteiso-C17:1) (rxn10026), EC 2.3.1.41
   11 NADPH + 16 H+ + 6 Malonyl-CoA + 2-Methylbutyryl-CoA <-> 5 H2O + 11 NADP + 7 CoA + 6 CO2 + Fatty acid (Anteiso-C17:1)  (cytosol)

110. fatty-acid--CoA ligase (anteiso-C17:1) (rxn10020), EC 6.2.1.3
   ATP + CoA + Fatty acid (Anteiso-C17:1) -> PPi + AMP + Anteiso-C17:1 CoA  (cytosol)

111. b-ketoacyl synthetase (n-C18:0) (rxn10029), EC 2.3.1.41
   16 NADPH + Acetyl-CoA + 23 H+ + 8 Malonyl-CoA -> 7 H2O + 16 NADP + 9 CoA + 8 CO2 + ocdca  (cytosol)

112. fatty-acid-CoA ligase (octadecanoate transport via vectoral Co-A coupling) (rxn08454), EC 6.2.1.3
   ATP + CoA + H+ + ocdca -> PPi + AMP + strcoa  (cytosol)

113. stearoyl-1-acylglycerol-3-phosphate O-acyltransferase (rxn10213), EC 2.3.1.51
   strcoa + 1-octadecanoyl-sn-glycerol 3-phosphate -> CoA + 1,2-dioctadecanoyl-sn-glycerol 3-phosphate  (cytosol)

114. CDP-diacylglycerol synthetase (n-C18:0) (rxn08311), EC 2.7.7.41
   CTP + 1,2-dioctadecanoyl-sn-glycerol 3-phosphate <-> PPi + CDP-1,2-dioctadecanoylglycerol  (cytosol)

115. Phosphatidylglycerol synthase (n-C18:0) (rxn09113), EC 2.7.8.5
   Glycerol-3-phosphate + CDP-1,2-dioctadecanoylglycerol <-> CMP + Phosphatidylglycerophosphate dioctadecanoyl  (cytosol)

116. phosphatidylglycerol phosphate phosphatase (n-C18:0) (rxn09106), EC 3.1.3.27
   H2O + Phosphatidylglycerophosphate dioctadecanoyl -> Phosphate + H+ + Phosphatidylglycerol dioctadecanoyl  (cytosol)

117. Phospholipase A1 (phosphatidylglycerol, n-C18:0) (periplasm) (rxn09142), EC 3.1.1.32
   H2O + Phosphatidylglycerol dioctadecanoyl -> H+ + ocdca + 2-Acyl-sn-glycero-3-phosphoglycerol octadecanoyl  (cytosol)

118. Phosphatidylserine syntase (n-C18:0) (rxn09210), EC 2.7.8.8
   L-Serine + CDP-1,2-dioctadecanoylglycerol -> CMP + H+ + phosphatidylserine dioctadecanoyl  (cytosol)

119. Phosphatidylserine decarboxylase (n-C18:0) (rxn09202), EC 4.1.1.65
   2 H+ + phosphatidylserine dioctadecanoyl <-> CO2 + phosphatidylethanolamine dioctadecanoyl  (cytosol)

120. Phospholipase A1 (phosphatidylethanolamine, n-C18:0) (periplasm) (rxn09135), EC 3.1.1.32
   H2O + phosphatidylethanolamine dioctadecanoyl -> H+ + ocdca + 2-Acyl-sn-glycero-3-phosphoethanolamine (n-C18:0)  (cytosol)

121. Phosphatidate phosphatase (n-C18:0) (rxn09067), EC 3.1.3.4
   H2O + 1,2-dioctadecanoyl-sn-glycerol 3-phosphate -> Phosphate + H+ + 1,2-Diacyl-sn-glycerol dioctadecanoyl  (cytosol)

122. diacylglycerol kinase (n-C18:0) (rxn08299), EC 2.7.1.107
   ATP + 1,2-Diacyl-sn-glycerol dioctadecanoyl -> ADP + 1,2-dioctadecanoyl-sn-glycerol 3-phosphate  (cytosol)

123. Phospholipase A1 (phosphatidate, n-C18:0) (periplasm) (rxn09128), EC 3.1.1.32
   H2O + 1,2-dioctadecanoyl-sn-glycerol 3-phosphate -> H+ + ocdca + 2-octadecanoyl-sn-glycerol 3-phosphate  (cytosol)

124. b-ketoacyl synthetase (n-C18:1) (rxn10030), EC 2.3.1.41
   15 NADPH + Acetyl-CoA + 22 H+ + 8 Malonyl-CoA -> 7 H2O + 15 NADP + 9 CoA + 8 CO2 + octadecenoate  (cytosol)

125. fatty-acid-CoA ligase (octadecenoate transport via vectoral Co-A coupling) (rxn08455), EC 6.2.1.3
   ATP + CoA + H+ + octadecenoate -> PPi + AMP + Octadecenoyl-CoA  (cytosol)

126. b-ketoacyl synthetase (Iso-C16:1) (rxn10034), EC 2.3.1.41
   11 NADPH + 16 H+ + 6 Malonyl-CoA + Isobutyryl-CoA <-> 5 H2O + 11 NADP + 7 CoA + 6 CO2 + Fatty acid (Iso-C16:1)  (cytosol)

127. fatty-acid--CoA ligase (Iso-C16:1) (rxn10019), EC 6.2.1.3
   ATP + CoA + Fatty acid (Iso-C16:1) -> PPi + AMP + Iso-C16:1 CoA  (cytosol)

128. b-ketoacyl synthetase (n-C16:1) (rxn10036), EC 2.3.1.41
   13 NADPH + Acetyl-CoA + 19 H+ + 7 Malonyl-CoA -> 6 H2O + 13 NADP + 8 CoA + 7 CO2 + hexadecenoate  (cytosol)

129. fatty-acid-CoA ligase (hexadecenoate transport via vectoral Co-A coupling) (rxn08453), EC 6.2.1.3
   ATP + CoA + H+ + hexadecenoate -> PPi + AMP + Hexadecenoyl-CoA  (cytosol)

130. b-ketoacyl synthetase (Iso-C17:1) (rxn10038), EC 2.3.1.41
   11 NADPH + 16 H+ + 6 Malonyl-CoA + Isovaleryl-CoA <-> 5 H2O + 11 NADP + 7 CoA + 6 CO2 + Fatty acid (Iso-C17:1)  (cytosol)

131. fatty-acid--CoA ligase (Iso-C17:1) (rxn10021), EC 6.2.1.3
   ATP + CoA + Fatty acid (Iso-C17:1) -> PPi + AMP + Iso-C17:1 CoA  (cytosol)

132. Acetyl-CoA:histone acetyltransferase (rxn11984), EC 2.3.1.48
   Acetyl-CoA + Histone-L-lysine -> CoA + Acetylhistone  (cytosol)

133. acetyl-CoA:phosphinothricin N-acetyltransferase (rxn14279), EC 2.3.1.183
   Acetyl-CoA + Phosphinothricin <-> CoA + N-Acetylphinothricin  (cytosol)

134. Phosphoenolpyruvate:protein-L-histidine N-pros-phosphotransferase (rxn06200), EC 2.7.3.9
   Pyruvate + H+ + Protein N-pros-phosphohistidine -> Phosphoenolpyruvate + Protein histidine  (cytosol)

135. CTP:pyruvate O2-phosphotransferase (rxn00411), EC 2.7.1.40
   Phosphoenolpyruvate + CDP -> Pyruvate + CTP  (cytosol)

136. PDH2 (rxn10951), EC 1.2.7.1
   CoA + Pyruvate + FMN + H+ -> CO2 + Acetyl-CoA + FMNH2  (cytosol)

137. TMDSf (rxn11007), EC 2.1.1.45
   5-10-Methylenetetrahydrofolate + dUMP + FMNH2 <-> FMN + Tetrahydrofolate + dTMP  (cytosol)

138. 5,6,7,8-Tetrahydrofolate:NAD+ oxidoreductase (rxn00685), EC 1.5.1.3
   NAD + Tetrahydrofolate -> NADH + 3 H+ + Folate  (cytosol)

139. 5,6,7,8-Tetrahydrofolate:NADP+ oxidoreductase (rxn00687), EC 1.5.1.3
   NADP + Tetrahydrofolate -> NADPH + 3 H+ + Folate  (cytosol)

140. glycine-cleavage system (lipoamide) irreversible, mitochondrial (rxn09498), EC 2.1.2.10
   Tetrahydrofolate + S-aminomethyldihydrolipoamide <-> NH3 + 5-10-Methylenetetrahydrofolate + Dihydrolipoamide  (cytosol)

141. 5-Methyltetrahyfrofolate:(acceptor) oxidoreductase (rxn00909), EC 1.5.1.20, 1.7.99.5
   5-10-Methylenetetrahydrofolate + FADH2 <-> FAD + 5-Methyltetrahydrofolate  (cytosol)

142. 5,10-Methylenetetrahydrofolate:tRNA-UpsiC (rxn06459), EC 2.1.1.74
   5-10-Methylenetetrahydrofolate + FADH2 + tRNA UpsiC -> FAD + Tetrahydrofolate + tRNA TpsiC  (cytosol)

143. 4-oxalcitromalate aldolase (rxn12707), EC 4.1.3.17
   4-oxalcitromalate <-> Pyruvate + Oxaloacetate  (cytosol)

144. rxn90004, EC 2.7.1.40
   Pyruvate + dCTP <-> Phosphoenolpyruvate + dCDP  (cytosol)

145. UTP:pyruvate O2-phosphotransferase (rxn00460), EC 2.7.1.40
   UDP + Phosphoenolpyruvate -> Pyruvate + UTP  (cytosol)

146. rxn90005, EC 2.7.1.40
   Pyruvate + TTP <-> Phosphoenolpyruvate + dTDP  (cytosol)

147. ITP:pyruvate O2-phosphotransferase (rxn00517), EC 2.7.1.40
   Phosphoenolpyruvate + IDP -> Pyruvate + ITP  (cytosol)

148. ITP:D-fructose-6-phosphate 1-phosphotransferase (rxn00557), EC 2.7.1.11
   ITP + D-fructose-6-phosphate -> IDP + D-fructose-1,6-bisphosphate  (cytosol)

149. adentylate kinase (ITP) (rxn08067), EC 2.7.4.3
   AMP + ITP <-> ADP + IDP  (cytosol)

150. ITP:Sedoheptulose 7-phosphate 1-phosphotransferase (rxn01348), EC 2.7.1.11
   ITP + Sedoheptulose7-phosphate -> IDP + Sedoheptulose 1,7-bisphosphate  (cytosol)

151. UTP:D-fructose-6-phosphate 1-phosphotransferase (rxn00556), EC 2.7.1.11
   UTP + D-fructose-6-phosphate -> UDP + D-fructose-1,6-bisphosphate  (cytosol)

152. UTP:Sedoheptulose 7-phosphate 1-phosphotransferase (rxn01347), EC 2.7.1.11
   UTP + Sedoheptulose7-phosphate -> UDP + Sedoheptulose 1,7-bisphosphate  (cytosol)

153. UDP-N-acetylglucosamine diphosphorylase (rxn09486), EC 2.7.7.23
   UTP + N-Acetyl-D-glucosamine1-phosphate <-> PPi + UDP-N-acetyl-D-galactosamine  (cytosol)

154. UDP-N-acetyl-D-galactosamine pyrophosphohydrolase (periplasm) (rxn09340), EC 3.6.1.45
   H2O + UDP-N-acetyl-D-galactosamine -> UMP + N-Acetyl-D-galactosamine 1-phosphate  (cytosol)

155. UDPMurAc(oyl-L-Ala-D-gamma-Glu-L-Lys-D-Ala-D-Ala):undecaprenyl- (rxn03902), EC 2.7.8.13
   Undecaprenylphosphate + UDP-N-acetylmuramoyl-L-alanyl-D-glutamyl-L-lysyl-D-alanyl-D-alanine <-> UMP + N-acetylmuramoyl-L-alanyl-D-glutamyl-L-lysyl-D-alanyl-D-alanine-diphosphoundecaprenol  (cytosol)